Model Exported from COBRA Toolbox (emilpaulitz/PCM): MetaCyc:guanosine ribonucleotides de novo biosynthesis
Organism: an organism or community that the file does not name
4 reactions and 2 genes.

1. ATP:GDP phosphotransferase (R00330), EC 2.7.4.6
   Adenosine 5-triphosphate + Guanosine diphosphate => Adenosine 5-diphosphate + Guanosine triphosphate  (chloroplast)
   Genes: ATBur_0_5G61980

2. ATP:GMP phosphotransferase (R00332), EC 2.7.4.8
   Adenosine 5-triphosphate + GMP <=> Adenosine 5-diphosphate + Guanosine diphosphate + 2 H+, proton  (chloroplast)
   Genes: At3g06200
   Note: Imported from aragem model, gpr from Uniprot

3. IMP:NAD+ oxidoreductase (R01130), EC 1.1.1.205
   H2O, water + NAD+ + H+, proton + Inosine 5-Monophosphate <=> NADH + Xanthosine 5'-phosphate  (chloroplast)
   Note: Evidence and GPR from Uniprot or BRENDA

4. xanthosine-5'-phosphate:L-glutamine amido-ligase (AMP-forming) (R01231), EC 6.3.5.2
   H2O, water + Adenosine 5-triphosphate + Glutamine + Xanthosine 5'-phosphate => Diphosphate, Pyrophosphate + Adenosine 5-monophosphate + Glutamate + 2 H+, proton + GMP  (chloroplast)
   Note: Evidence and GPR from Uniprot or BRENDA

Genes: ATBur_0_5G61980, At3g06200